Transport in an organism or community that the file does not name
Subsystem of SRR9274688.asm1 (Gibbons-Lab/2021_microbiome_course_data), a genome-scale metabolic model of an organism or community that the file does not name. It holds 150 reactions and 94 genes.
The model file names no subsystems; reactions are grouped by the subsystem or pathway that their identifiers have in BiGG, VMH, KEGG or MetaCyc, so a group may be only a fragment of its pathway.

1. 3 methylbutanoic acid transport H symport
   3 methylbutanoic acid [cytosol] + H+ [cytosol] <-> 3 methylbutanoic acid [extracellular space] + H+ [extracellular space]

2. 5 Methylthio D ribose transport inout via proton symport
   5-Methylthio-D-ribose [extracellular space] + H+ [extracellular space] -> 5-Methylthio-D-ribose [cytosol] + H+ [cytosol]
   MetaNetX MNXR95090

3. Dipeptide transport via ABC system ala-gln
   Ala-Gln [extracellular space] + ATP [cytosol] + H2O [cytosol] -> ADP [cytosol] + Ala-Gln [cytosol] + H+ [cytosol] + Phosphate [cytosol]
   Genes: k141_239_57

4. Dipeptide transport via ABC system ala-gly
   L-alanylglycine [extracellular space] + ATP [cytosol] + H2O [cytosol] -> ADP [cytosol] + L-alanylglycine [cytosol] + H+ [cytosol] + Phosphate [cytosol]
   Genes: k141_239_57

5. Dipeptide transport via ABC system ala-his
   Ala-His [extracellular space] + ATP [cytosol] + H2O [cytosol] -> ADP [cytosol] + Ala-His [cytosol] + H+ [cytosol] + Phosphate [cytosol]
   Genes: k141_239_57

6. Dipeptide transport via ABC system ala-leu
   Ala-Leu [extracellular space] + ATP [cytosol] + H2O [cytosol] -> ADP [cytosol] + Ala-Leu [cytosol] + H+ [cytosol] + Phosphate [cytosol]
   Genes: k141_239_57

7. Dipeptide transport via ABC system ala-thr
   Ala-L-Thr-L [extracellular space] + ATP [cytosol] + H2O [cytosol] -> ADP [cytosol] + Ala-L-Thr-L [cytosol] + H+ [cytosol] + Phosphate [cytosol]
   Genes: k141_239_57

8. L-alanine transport via ABC system
   L-Alanine [extracellular space] + ATP [cytosol] + H2O [cytosol] -> ADP [cytosol] + L-Alanine [cytosol] + H+ [cytosol] + Phosphate [cytosol]
   Genes: k141_44_11 or k141_44_35 or k141_44_9 or k141_46_11
   MetaNetX MNXR95703

9. L-arabinose transport via proton symport
   L-Arabinose [extracellular space] + H+ [extracellular space] -> L-Arabinose [cytosol] + H+ [cytosol]
   Genes: k141_268_2 or k141_34_25
   MetaNetX MNXR95936

10. L asparagine reversible transport via proton symport
   L-Asparagine [extracellular space] + H+ [extracellular space] -> L-Asparagine [cytosol] + H+ [cytosol]
   Genes: k141_57_10
   MetaNetX MNXR96066

11. L-aspartate transport via ABC system, EC 3.6.3.21
   L-Aspartate [extracellular space] + ATP [cytosol] + H2O [cytosol] -> ADP [cytosol] + L-Aspartate [cytosol] + H+ [cytosol] + Phosphate [cytosol]
   Genes: k141_114_22 or k141_44_35 or k141_44_9 or k141_46_11
   Rhea 29039, 29040; MetaNetX MNXR96103

12. L aspartate reversible transport via proton symport
   L-Aspartate [extracellular space] + H+ [extracellular space] -> L-Aspartate [cytosol] + H+ [cytosol]
   Genes: k141_57_10
   MetaNetX MNXR96106

13. Biotin ABC transporter
   ATP [cytosol] + Biotin [extracellular space] + H2O [cytosol] -> ADP [cytosol] + Biotin [cytosol] + H+ [cytosol] + Phosphate [cytosol]
   Genes: k141_211_10

14. Calcium efflux  via ABC system, EC 3.6.3.8
   ATP [cytosol] + Calcium [cytosol] + H2O [cytosol] -> ADP [cytosol] + Calcium [extracellular space] + H+ [cytosol] + Phosphate [cytosol]
   Genes: k141_248_31
   Rhea 18105, 18106; MetaNetX MNXR96435

15. Cadmium transport out via ABC system, EC 3.6.3.3, 3.6.3.46
   ATP [cytosol] + Cadmium [cytosol] + H2O [cytosol] -> ADP [cytosol] + Cadmium [extracellular space] + H+ [cytosol] + Phosphate [cytosol]
   Genes: k141_196_86 or k141_248_17
   Rhea 12132, 12133; MetaNetX MNXR96495

16. Choline transport via ABC system
   ATP [cytosol] + Choline [extracellular space] + H2O [cytosol] -> ADP [cytosol] + Choline [cytosol] + H+ [cytosol] + Phosphate [cytosol]
   Genes: k141_189_7 or (k141_189_7 and k141_293_6)
   Rhea 38715, 38716; MetaNetX MNXR96691

17. Choline sulfate transport in via ABC system
   ATP [cytosol] + Choline sulfate [extracellular space] + H2O [cytosol] -> ADP [cytosol] + Choline sulfate [cytosol] + H+ [cytosol] + Phosphate [cytosol]
   Genes: k141_189_7
   MetaNetX MNXR96706

18. L-cysteine transport via ABC system, EC 3.6.3.21
   ATP [cytosol] + L-Cysteine [extracellular space] + H2O [cytosol] -> ADP [cytosol] + L-Cysteine [cytosol] + H+ [cytosol] + Phosphate [cytosol]
   Genes: k141_114_22 or k141_44_35 or k141_44_9 or k141_46_11
   Rhea 29783, 29784; MetaNetX MNXR97025

19. Major Facilitator(MFS) TCDB:2.A.1.14.6
   Chloride [extracellular space] <-> Chloride [cytosol]
   Genes: k141_110_7
   Rhea 29823, 29824; MetaNetX MNXR96797

20. D-alanine transport via proton symport
   D-Alanine [extracellular space] + H+ [extracellular space] -> D-Alanine [cytosol] + H+ [cytosol]
   Genes: k141_283_3
   Rhea 28903, 28904; MetaNetX MNXR97135

21. Dodecanoate transport via proton symport
   Dodecanoate (n-C12:0) [periplasm] + H+ [periplasm] -> Dodecanoate (n-C12:0) [cytosol] + H+ [cytosol]
   MetaNetX MNXR97210

22. Dipeptide transport via ABC system  ala asp
   Ala L asp L [extracellular space] + ATP [cytosol] + H2O [cytosol] -> ADP [cytosol] + Ala L asp L [cytosol] + H+ [cytosol] + Phosphate [cytosol]
   Genes: k141_239_57
   Rhea 37263, 37264; MetaNetX MNXR97467

23. Dipeptide transport via ABC system  gly glu
   ATP [cytosol] + Gly glu L [extracellular space] + H2O [cytosol] -> ADP [cytosol] + Gly glu L [cytosol] + H+ [cytosol] + Phosphate [cytosol]
   Genes: k141_239_57
   MetaNetX MNXR97468

24. Dipeptide transport via ABC system  met ala
   ATP [cytosol] + H2O [cytosol] + Met L ala L C8H16N2O3S [extracellular space] -> ADP [cytosol] + H+ [cytosol] + Met L ala L C8H16N2O3S [cytosol] + Phosphate [cytosol]
   Genes: k141_239_57
   MetaNetX MNXR97470

25. Dipeptide transport via ABC system  gly asp
   ATP [cytosol] + Gly asp L [extracellular space] + H2O [cytosol] -> ADP [cytosol] + Gly asp L [cytosol] + H+ [cytosol] + Phosphate [cytosol]
   Genes: k141_239_57
   MetaNetX MNXR142734

26. Dipeptide transport via ABC system  gly pro L
   ATP [cytosol] + Gly pro L C7H12N2O3 [extracellular space] + H2O [cytosol] -> ADP [cytosol] + Gly pro L C7H12N2O3 [cytosol] + H+ [cytosol] + Phosphate [cytosol]
   Genes: k141_239_57
   MetaNetX MNXR97472

27. Dipeptide transport via ABC system  cgly
   ATP [cytosol] + Cys Gly [extracellular space] + H2O [cytosol] -> ADP [cytosol] + Cys Gly [cytosol] + H+ [cytosol] + Phosphate [cytosol]
   Genes: k141_239_57
   MetaNetX MNXR96656

28. Dipeptide transport via ABC system  ala glu
   Ala L glu L [extracellular space] + ATP [cytosol] + H2O [cytosol] -> ADP [cytosol] + Ala L glu L [cytosol] + H+ [cytosol] + Phosphate [cytosol]
   Genes: k141_239_57
   MetaNetX MNXR97474

29. Dipeptide transport via ABC system  gly asn
   ATP [cytosol] + Gly asn L [extracellular space] + H2O [cytosol] -> ADP [cytosol] + Gly asn L [cytosol] + H+ [cytosol] + Phosphate [cytosol]
   Genes: k141_239_57
   MetaNetX MNXR97479

30. 5-Deoxy-D-ribose transport by diffusion
   5'-deoxyribose [cytosol] -> 5'-deoxyribose [extracellular space]

31. D-serine transport via proton symport
   H+ [extracellular space] + D-Serine [extracellular space] -> H+ [cytosol] + D-Serine [cytosol]
   Genes: k141_283_3
   MetaNetX MNXR97798

32. 1-deoxy-d-xyluose transport
   1-deoxy-D-xylulose [extracellular space] <-> 1-deoxy-D-xylulose [periplasm]
   Rhea 28446, 28447; MetaNetX MNXR97833

33. Iron (II) transport via ABC system
   ATP [cytosol] + Fe2+ [extracellular space] + H2O [cytosol] -> ADP [cytosol] + Fe2+ [cytosol] + H+ [cytosol] + Phosphate [cytosol]
   Genes: k141_142_9 or k141_166_13 or k141_166_14 or k141_39_3 or (k141_166_13 and k141_268_35)
   MetaNetX MNXR99504

34. Iron (III) transport via ABC system, EC 3.6.3.30
   ATP [cytosol] + Iron (Fe3+) [extracellular space] + H2O [cytosol] -> ADP [cytosol] + Iron (Fe3+) [cytosol] + H+ [cytosol] + Phosphate [cytosol]
   Genes: k141_113_83 or k141_137_116 or k141_166_14 or k141_268_34 or k141_273_9 or (k141_113_83 and k141_113_84) or (k141_113_83 and k141_166_13) or (k141_113_84 and k141_166_14) or (k141_166_13 and k141_166_14) or (k141_166_14 and k141_4_13)
   Rhea 12332, 12333; MetaNetX MNXR99525

35. Iron  III  dicitrate transport via ABC system
   ATP [cytosol] + 2 Citrate [extracellular space] + Iron (Fe3+) [extracellular space] + H2O [cytosol] -> ADP [cytosol] + 2 Citrate [cytosol] + Iron (Fe3+) [cytosol] + H+ [cytosol] + Phosphate [cytosol]
   Genes: k141_137_67 or (k141_113_83 and k141_22_3) or (k141_113_83 and k141_4_13) or (k141_166_14 and k141_22_3) or (k141_166_14 and k141_4_13)
   MetaNetX MNXR99538

36. D-fructose transport in via proton symport (periplasm)
   D-Fructose [periplasm] + H+ [periplasm] -> D-Fructose [cytosol] + H+ [cytosol]
   Genes: k141_268_2
   MetaNetX MNXR99664

37. Galactarate transport in via proton symport
   D Galactarate [extracellular space] + H+ [extracellular space] -> D Galactarate [cytosol] + H+ [cytosol]
   MetaNetX MNXR99962

38. Galactomannan transport via ABC system
   ATP [cytosol] + Galactomannan(n=4 repeat units mannose, alpha-1,4 man) [extracellular space] + H2O [cytosol] -> ADP [cytosol] + Galactomannan(n=4 repeat units mannose, alpha-1,4 man) [cytosol] + H+ [cytosol] + Phosphate [cytosol]
   Genes: k141_44_9
   MetaNetX MNXR99989

39. Galactomannan transport via ABC system
   ATP [cytosol] + Galactomannan(n=6 repeat units mannose, alpha-1,4 man) [extracellular space] + H2O [cytosol] -> ADP [cytosol] + Galactomannan(n=6 repeat units mannose, alpha-1,4 man) [cytosol] + H+ [cytosol] + Phosphate [cytosol]
   Genes: k141_44_9
   MetaNetX MNXR99994

40. Galactitol transport via PEP:Pyr PTS
   Galactitol [extracellular space] + Phosphoenolpyruvate [cytosol] -> Galactitol 1-phosphate [cytosol] + Pyruvate [cytosol]
   Genes: k141_70_4
   MetaNetX MNXR100018

41. Galactose transport via PTS
   D-Galactose [extracellular space] + Phosphoenolpyruvate [cytosol] <-> D-Galactose 6-phosphate [cytosol] + Pyruvate [cytosol]

42. D-galacturonate transport via proton symport, reversible
   D-Galacturonate [extracellular space] + H+ [extracellular space] -> D-Galacturonate [cytosol] + H+ [cytosol]
   Genes: k141_225_18 or k141_70_6
   MetaNetX MNXR100020

43. D galactose transport in via proton symport
   D-Galactose [extracellular space] + H+ [extracellular space] -> D-Galactose [cytosol] + H+ [cytosol]
   Genes: k141_190_2 or k141_268_2
   Rhea 29019, 29020; MetaNetX MNXR100026

44. Glucomannan transport via ABC system
   ATP [cytosol] + Glucomannan (n=4 repeat units, glc beta-1,4 man) [extracellular space] + H2O [cytosol] -> ADP [cytosol] + Glucomannan (n=4 repeat units, glc beta-1,4 man) [cytosol] + H+ [cytosol] + Phosphate [cytosol]
   Genes: k141_44_9
   MetaNetX MNXR100182

45. Glucomannan transport via ABC system
   ATP [cytosol] + Glucomannan (n=6 repeat units, glc beta-1,4 man) [extracellular space] + H2O [cytosol] -> ADP [cytosol] + Glucomannan (n=6 repeat units, glc beta-1,4 man) [cytosol] + H+ [cytosol] + Phosphate [cytosol]
   Genes: k141_44_9
   MetaNetX MNXR100187

46. D-gluconate transport via proton symport, reversible
   D-Gluconate [extracellular space] + H+ [extracellular space] -> D-Gluconate [cytosol] + H+ [cytosol]
   Genes: k141_3_10
   Rhea 28831, 28832; MetaNetX MNXR100209

47. D-glucuronate transport via proton symport, reversible
   D-Glucuronate [extracellular space] + H+ [extracellular space] -> D-Glucuronate [cytosol] + H+ [cytosol]
   Genes: k141_225_18 or k141_70_6
   Rhea 28955, 28956; MetaNetX MNXR100234

48. L-glutamine transport via ABC system, EC 3.6.3.21
   ATP [cytosol] + L-Glutamine [extracellular space] + H2O [cytosol] -> ADP [cytosol] + L-Glutamine [cytosol] + H+ [cytosol] + Phosphate [cytosol]
   Genes: k141_114_22 or k141_206_34 or k141_253_72 or k141_44_35 or k141_44_9 or k141_46_11
   Rhea 29895, 29896; MetaNetX MNXR100258

49. Glucan transport via ATP transporter
   ATP [cytosol] + Beta-1,3/1,4-glucan (Barley, n=6, Glc beta1->3,4 Glc) [extracellular space] + H2O [cytosol] -> ADP [cytosol] + Beta-1,3/1,4-glucan (Barley, n=6, Glc beta1->3,4 Glc) [cytosol] + H+ [cytosol] + Phosphate [cytosol]
   MetaNetX MNXR100279

50. Glucan transport via ATP transporter
   ATP [cytosol] + Beta-1,3/1,4-glucan (Barley, n=4, Glc beta1->3,4 Glc) [extracellular space] + H2O [cytosol] -> ADP [cytosol] + Beta-1,3/1,4-glucan (Barley, n=4, Glc beta1->3,4 Glc) [cytosol] + H+ [cytosol] + Phosphate [cytosol]
   MetaNetX MNXR100280

51. L-glutamate transport via ABC system, EC 3.6.3.21
   ATP [cytosol] + L-Glutamate [extracellular space] + H2O [cytosol] -> ADP [cytosol] + L-Glutamate [cytosol] + H+ [cytosol] + Phosphate [cytosol]
   Genes: k141_114_22 or k141_206_34 or k141_44_35 or k141_44_9 or k141_46_11
   Rhea 29035, 29036; MetaNetX MNXR100299

52. Na+/glutamate symport
   L-Glutamate [extracellular space] + Sodium [extracellular space] -> L-Glutamate [cytosol] + Sodium [cytosol]
   Genes: k141_61_38
   Rhea 29031, 29032; MetaNetX MNXR100285

53. Glycerol 3 phosphate transport in via proton symport
   Glycerol 3-phosphate [extracellular space] + H+ [extracellular space] -> Glycerol 3-phosphate [cytosol] + H+ [cytosol]
   Genes: k141_275_18
   MetaNetX MNXR100309

54. Glycine betaine transport via ABC system
   ATP [cytosol] + Glycine betaine [extracellular space] + H2O [cytosol] -> ADP [cytosol] + Glycine betaine [cytosol] + H+ [cytosol] + Phosphate [cytosol]
   Genes: k141_189_7 or (k141_189_6 and k141_189_7) or (k141_189_7 and k141_293_6) or (k141_189_5 and k141_189_6 and k141_189_7)
   Rhea 32783, 32784; MetaNetX MNXR100314

55. Gly-Cys ABC transporters
   ATP [cytosol] + Gly-Cys [extracellular space] + H2O [cytosol] -> ADP [cytosol] + Gly-Cys [cytosol] + Phosphate [cytosol]
   Genes: k141_239_57

56. Dipeptide transport via ABC system gly-gln
   ATP [cytosol] + Gly-Gln [extracellular space] + H2O [cytosol] -> ADP [cytosol] + Gly-Gln [cytosol] + H+ [cytosol] + Phosphate [cytosol]
   Genes: k141_239_57

57. Tripeptide transport
   ATP [cytosol] + Glycine-glycine-glutamine tripeptide [extracellular space] + H2O [cytosol] -> ADP [cytosol] + Glycine-glycine-glutamine tripeptide [cytosol] + H+ [cytosol] + Phosphate [cytosol]
   Genes: k141_239_57

58. Gly-Leu ABC transporters
   ATP [cytosol] + Gly-Leu [extracellular space] + H2O [cytosol] -> ADP [cytosol] + Gly-Leu [cytosol] + Phosphate [cytosol]
   Genes: k141_239_57

59. Dipeptide transport via ABC system gly-met
   ATP [cytosol] + Gly-Met [extracellular space] + H2O [cytosol] -> ADP [cytosol] + Gly-Met [cytosol] + H+ [cytosol] + Phosphate [cytosol]
   Genes: k141_239_57

60. Gly-Phe ABC transporters
   ATP [cytosol] + Gly-Phe [extracellular space] + H2O [cytosol] -> ADP [cytosol] + Gly-Phe [cytosol] + Phosphate [cytosol]
   Genes: k141_239_57

61. Gly-Try ABC transporters
   ATP [cytosol] + Gly-Tyr [extracellular space] + H2O [cytosol] -> ADP [cytosol] + Gly-Tyr [cytosol] + Phosphate [cytosol]
   Genes: k141_239_57

62. Glycine transport via ABC system
   ATP [cytosol] + Glycine [periplasm] + H2O [cytosol] -> ADP [cytosol] + Glycine [cytosol] + H+ [cytosol] + Phosphate [cytosol]
   Genes: k141_114_22 or k141_61_11
   MetaNetX MNXR100367

63. Glutathione transport
   ATP [cytosol] + Reduced glutathione [extracellular space] + H2O [cytosol] -> ADP [cytosol] + Reduced glutathione [cytosol] + H+ [cytosol] + Phosphate [cytosol]
   Genes: k141_114_22

64. H2s transport (diffusion)
   Hydrogen sulfide [cytosol] <-> Hydrogen sulfide [extracellular space]
   Genes: none (spontaneous)
   MetaNetX MNXR100494

65. Bicarbonate transport via ABC
   ATP [cytosol] + H2O [cytosol] + Bicarbonate [extracellular space] -> ADP [cytosol] + H+ [cytosol] + Bicarbonate [cytosol] + Phosphate [cytosol]
   Genes: k141_246_19
   MetaNetX MNXR96227

66. Heme transport via ABC system, EC 3.6.3.41
   ATP [cytosol] + H2O [cytosol] + Protoheme [extracellular space] -> ADP [cytosol] + H+ [cytosol] + Protoheme [cytosol] + Phosphate [cytosol]
   Genes: k141_268_35
   Rhea 19261, 19262; MetaNetX MNXR100597

67. L-histidine transport via ABC system, EC 3.6.3.21
   ATP [cytosol] + H2O [cytosol] + L-Histidine [extracellular space] -> ADP [cytosol] + H+ [cytosol] + L-Histidine [cytosol] + Phosphate [cytosol]
   Genes: k141_44_35 or k141_44_9 or k141_46_11
   Rhea 29891, 29892; MetaNetX MNXR100644

68. Hydroxymethl pyrimidine phosphate ABC transport
   4-Amino-5-hydroxymethyl-2-methylpyrimidine [extracellular space] + ATP [cytosol] + H2O [cytosol] -> 4-Amino-5-hydroxymethyl-2-methylpyrimidine [cytosol] + ADP [cytosol] + H+ [cytosol] + Phosphate [cytosol]
   Genes: k141_96_12

69. Na+/succinate symporter
   Sodium [extracellular space] + Succinate [extracellular space] -> Sodium [cytosol] + Succinate [cytosol]
   Genes: k141_137_30

70. L-isoleucine transport via ABC system
   ATP [cytosol] + H2O [cytosol] + L-Isoleucine [extracellular space] -> ADP [cytosol] + H+ [cytosol] + L-Isoleucine [cytosol] + Phosphate [cytosol]
   Genes: k141_44_11 or k141_44_35 or k141_44_9 or k141_46_11
   Rhea 29819, 29820; MetaNetX MNXR100821

71. Inositol transport in via ABC transport
   ATP [cytosol] + H2O [cytosol] + Myo-Inositol [extracellular space] -> ADP [cytosol] + H+ [cytosol] + Myo-Inositol [cytosol] + Phosphate [cytosol]
   Genes: k141_273_9
   MetaNetX MNXR100846

72. Inositol transport in via proton symport
   H+ [extracellular space] + Myo-Inositol [extracellular space] -> H+ [cytosol] + Myo-Inositol [cytosol]
   Genes: k141_101_4 or k141_268_2
   MetaNetX MNXR100841

73. L-leucine transport via ABC system
   ATP [cytosol] + H2O [cytosol] + L-Leucine [extracellular space] -> ADP [cytosol] + H+ [cytosol] + L-Leucine [cytosol] + Phosphate [cytosol]
   Genes: k141_44_11 or k141_44_35 or k141_44_9 or k141_46_11
   Rhea 29807, 29808; MetaNetX MNXR101054

74. L-leucine transport in via sodium symport
   L-Leucine [periplasm] + Sodium [periplasm] <-> L-Leucine [cytosol] + Sodium [cytosol]
   Rhea 29263, 29264; MetaNetX MNXR101056

75. Lipoate transport via proton symport
   H+ [extracellular space] + Lipoate [extracellular space] -> H+ [cytosol] + Lipoate [cytosol]
   Genes: k141_282_4

76. Laminoribiose transport via ABC-transporter
   ATP [cytosol] + H2O [cytosol] + Laminaribiose [extracellular space] -> ADP [cytosol] + H+ [cytosol] + Laminaribiose [cytosol] + Phosphate [cytosol]
   MetaNetX MNXR101099

77. Tripeptide transport
   ATP [cytosol] + H2O [cytosol] + Lysine-glutamine-glycine tripeptide [extracellular space] -> ADP [cytosol] + H+ [cytosol] + Lysine-glutamine-glycine tripeptide [cytosol] + Phosphate [cytosol]
   Genes: k141_239_57

78. D malate transport in via proton symport
   H+ [extracellular space] + D-Malate [extracellular space] -> H+ [cytosol] + D-Malate [cytosol]
   MetaNetX MNXR101366

79. L malate reversible transport via proton symport
   H+ [extracellular space] + L-Malate [extracellular space] -> H+ [cytosol] + L-Malate [cytosol]
   Genes: k141_57_10
   MetaNetX MNXR101372

80. Namalate symporter
   L-Malate [extracellular space] + Sodium [extracellular space] -> L-Malate [cytosol] + Sodium [cytosol]
   Genes: k141_137_30
   MetaNetX MNXR101368

81. Mannotetraose transport via ABC transporter
   ATP [cytosol] + H2O [cytosol] + Mannotetraose [extracellular space] -> ADP [cytosol] + H+ [cytosol] + Mannotetraose [cytosol] + Phosphate [cytosol]
   MetaNetX MNXR101399

82. L methionine R oxide transport via ABC system
   ATP [cytosol] + H2O [cytosol] + L methionine R oxide [extracellular space] -> ADP [cytosol] + H+ [cytosol] + L methionine R oxide [cytosol] + Phosphate [cytosol]
   Genes: k141_189_7
   MetaNetX MNXR101487

83. L methionine S oxide transport via ABC system
   ATP [cytosol] + H2O [cytosol] + L Methionine S oxide [extracellular space] -> ADP [cytosol] + H+ [cytosol] + L Methionine S oxide [cytosol] + Phosphate [cytosol]
   Genes: k141_189_7
   MetaNetX MNXR101482

84. L-methionine transport via ABC system
   ATP [cytosol] + H2O [cytosol] + L-Methionine [extracellular space] -> ADP [cytosol] + H+ [cytosol] + L-Methionine [cytosol] + Phosphate [cytosol]
   Genes: k141_189_7 or k141_193_9 or k141_293_6 or k141_44_35 or k141_44_9 or k141_46_11
   Rhea 29779, 29780; MetaNetX MNXR101489

85. Na+/fumarate symporter
   Fumarate [extracellular space] + Sodium [extracellular space] -> Fumarate [cytosol] + Sodium [cytosol]
   Genes: k141_137_30

86. Methanesulfonate transport via ABC system
   ATP [cytosol] + H2O [cytosol] + Methanesulfonate [extracellular space] -> ADP [cytosol] + H+ [cytosol] + Methanesulfonate [cytosol] + Phosphate [cytosol]
   Genes: k141_39_3
   MetaNetX MNXR101741

87. NADH: quinone oxidoreductas, NQR-type
   4 H+ [cytosol] + Sodium [cytosol] + NADH [cytosol] + Ubiquinone-8 [cytosol] -> 3 H+ [periplasm] + Sodium [periplasm] + NAD+ [cytosol] + Ubiquinol-8 [cytosol]
   Genes: k141_196_106 and k141_196_107 and k141_196_108 and k141_196_110
   MetaNetX MNXR101878

88. Potassium/sodium symport system (periplasm)
   Potassium [periplasm] + Sodium [periplasm] -> Potassium [cytosol] + Sodium [cytosol]
   Genes: k141_151_7

89. Potassium transport via uniport (facilitated diffusion)
   Potassium [extracellular space] <-> Potassium [cytosol]
   Genes: k141_193_54
   Rhea 29463, 29464; MetaNetX MNXR100950

90. NAKtr
   Potassium [cytosol] + Sodium [extracellular space] -> Potassium [extracellular space] + Sodium [cytosol]
   Genes: k141_268_128
   MetaNetX MNXR101907

91. Potassium ABC transporter, EC 3.6.3.10, 3.6.3.12
   ATP [cytosol] + H2O [cytosol] + Potassium [extracellular space] -> ADP [cytosol] + H+ [cytosol] + Potassium [cytosol] + Phosphate [cytosol]
   Genes: k141_257_10 or k141_273_1 or k141_273_2 or (k141_273_1 and k141_273_2 and k141_273_3)
   Rhea 16777, 16778; MetaNetX MNXR100657

92. Sodium proton antiporter (H:NA is 2)
   2 H+ [extracellular space] + Sodium [cytosol] -> 2 H+ [cytosol] + Sodium [extracellular space]
   Genes: k141_111_16 or k141_220_59 or (k141_15_14 and k141_220_59)
   Rhea 29251, 29252; MetaNetX MNXR101915

93. Ammonia ireversible transport (periplasm)
   H+ [periplasm] + Ammonium [periplasm] -> H+ [cytosol] + Ammonium [cytosol]
   Genes: k141_137_25
   MetaNetX MNXR101953

94. OXAt_1
   Oxalate [extracellular space] <-> Oxalate [cytosol]

95. PIMEtr
   Pimelate [extracellular space] -> Pimelate [cytosol]
   MetaNetX MNXR102846

96. Phosphate transport via ABC system, EC 3.6.3.27
   ATP [cytosol] + H2O [cytosol] + Phosphate [extracellular space] -> ADP [cytosol] + H+ [cytosol] + 2 Phosphate [cytosol]
   Genes: k141_151_39 or k141_25_37 or k141_25_38 or k141_25_39 or (k141_25_38 and k141_25_39) or (k141_25_36 and k141_25_37 and k141_25_39) or (k141_25_36 and k141_25_38 and k141_25_39) or (k141_25_37 and k141_25_38 and k141_25_39) or (k141_25_37 and k141_25_39 and k141_278_26) or (k141_25_36 and k141_25_37 and k141_25_38 and k141_25_39)
   Rhea 24440, 24441; MetaNetX MNXR102870

97. Phosphate transport in/out via three Na+ symporter
   3 Sodium [extracellular space] + Phosphate [extracellular space] -> 3 Sodium [cytosol] + Phosphate [cytosol]
   Genes: k141_248_28
   MetaNetX MNXR102874

98. Inorganic diphosphatase (sodium translocation)
   H2O [cytosol] + Sodium [cytosol] + Diphosphate [cytosol] -> H+ [cytosol] + Sodium [extracellular space] + 2 Phosphate [cytosol]
   Genes: k141_48_35
   MetaNetX MNXR103072

99. Propanoyl phosphate transport (transport mechanism unknown - evidence from biolog data)
   Propanoyl phosphate [extracellular space] <-> Propanoyl phosphate [cytosol]

100. Diphosphate transport in via ABC system
   ATP [cytosol] + H2O [cytosol] + Diphosphate [extracellular space] -> ADP [cytosol] + H+ [cytosol] + Phosphate [cytosol] + Diphosphate [cytosol]
   Genes: k141_25_36 and k141_25_37 and k141_25_39
   MetaNetX MNXR103111

101. Diphosphate transporter,
   H+ [extracellular space] + Diphosphate [extracellular space] -> H+ [cytosol] + Diphosphate [cytosol]
   Genes: k141_151_39

102. L-proline transport via ABC system
   ATP [cytosol] + H2O [cytosol] + L-Proline [extracellular space] -> ADP [cytosol] + H+ [cytosol] + Phosphate [cytosol] + L-Proline [cytosol]
   Genes: k141_44_35 or k141_44_9 or k141_46_11 or (k141_189_6 and k141_189_7) or (k141_189_5 and k141_189_6 and k141_189_7)
   Rhea 29815, 29816; MetaNetX MNXR103210

103. Putrescine transport via ABC system, EC 3.6.3.31
   ATP [cytosol] + H2O [cytosol] + Putrescine [extracellular space] -> ADP [cytosol] + H+ [cytosol] + Phosphate [cytosol] + Putrescine [cytosol]
   Genes: k141_113_84 or k141_137_116 or (k141_137_114 and k141_137_116) or (k141_137_115 and k141_137_116) or (k141_137_113 and k141_137_114 and k141_137_116) or (k141_137_114 and k141_137_115 and k141_137_116) or (k141_137_113 and k141_137_114 and k141_137_115 and k141_137_116)
   Rhea 29995, 29996; MetaNetX MNXR103338

104. Agmatine/putrescine antiporter (periplasm)
   Agmatine [periplasm] + Putrescine [cytosol] <-> Agmatine [cytosol] + Putrescine [periplasm]
   MetaNetX MNXR95553

105. Raffinose transport in via proton symport
   H+ [extracellular space] + Raffinose [extracellular space] -> H+ [cytosol] + Raffinose [cytosol]
   MetaNetX MNXR103416

106. Riboflavin transport in via proton symport
   H+ [extracellular space] + Riboflavin C17H20N4O6 [extracellular space] -> H+ [cytosol] + Riboflavin C17H20N4O6 [cytosol]
   Genes: k141_211_10
   MetaNetX MNXR104030

107. Tripeptide transport
   ATP [cytosol] + H2O [cytosol] + Serine-glutamine-glycine tripeptide [extracellular space] -> ADP [cytosol] + H+ [cytosol] + Phosphate [cytosol] + Serine-glutamine-glycine tripeptide [cytosol]
   Genes: k141_239_57

108. L-serine transport via ABC system (periplasm)
   ATP [cytosol] + H2O [cytosol] + L-Serine [periplasm] -> ADP [cytosol] + H+ [cytosol] + Phosphate [cytosol] + L-Serine [cytosol]
   Genes: k141_61_11
   MetaNetX MNXR104351

109. Siderophore Mediated Iron Acquisition: Staphyloferrin B transport via ABC
   ATP [cytosol] + H2O [cytosol] + Iron bound extracellular staphyloferrin A [extracellular space] -> ADP [cytosol] + Fe2+ [cytosol] + H+ [cytosol] + Phosphate [cytosol] + Staphyloferrin A [cytosol]
   Genes: k141_166_13 and k141_268_35

110. Siderophore Mediated Iron Acquisition: Staphyloferrin A export
   ATP [cytosol] + H2O [cytosol] + Staphyloferrin A [cytosol] -> ADP [cytosol] + H+ [cytosol] + Phosphate [cytosol] + Staphyloferrin A [extracellular space]
   Genes: k141_166_13

111. Sulfate transport in via proton symport
   H+ [extracellular space] + Sulfate [extracellular space] -> H+ [cytosol] + Sulfate [cytosol]
   Genes: k141_92_33
   Rhea 28574, 28575; MetaNetX MNXR104466

112. Spermidine transport via ABC system, EC 3.6.3.31
   ATP [cytosol] + H2O [cytosol] + Spermidine [extracellular space] -> ADP [cytosol] + H+ [cytosol] + Phosphate [cytosol] + Spermidine [cytosol]
   Genes: k141_137_114 or k141_137_116 or (k141_137_114 and k141_137_116) or (k141_137_115 and k141_137_116) or (k141_137_113 and k141_137_114 and k141_137_116) or (k141_137_114 and k141_137_115 and k141_137_116)
   Rhea 29999, 30000; MetaNetX MNXR104494

113. Sulfate transport via ABC system, EC 3.6.3.25
   ATP [cytosol] + H2O [cytosol] + Sulfate [extracellular space] -> ADP [cytosol] + H+ [cytosol] + Phosphate [cytosol] + Sulfate [cytosol]
   Genes: k141_193_1 or k141_44_9 or k141_92_33
   Rhea 10192, 10193; MetaNetX MNXR104655

114. Sulfur diffusion
   Sulfur [extracellular space] <-> Sulfur [cytosol]
   Genes: none (spontaneous)
   MetaNetX MNXR138845

115. D-tartrate transport (transport mechanism unknown - evidence from biolog data)
   D-tartrate [extracellular space] <-> D-tartrate [cytosol]

116. Taurine transport via ABC system, EC 3.6.3.36
   ATP [cytosol] + H2O [cytosol] + Taurine [extracellular space] -> ADP [cytosol] + H+ [cytosol] + Phosphate [cytosol] + Taurine [cytosol]
   Genes: k141_39_3
   Rhea 14613, 14614; MetaNetX MNXR104732

117. Thiamine transport via ABC system
   ATP [cytosol] + H2O [cytosol] + Thiamin [extracellular space] -> ADP [cytosol] + H+ [cytosol] + Phosphate [cytosol] + Thiamin [cytosol]
   Genes: k141_96_12
   MetaNetX MNXR138862

118. Trithionate transport
   Trithionate [extracellular space] -> Trithionate [periplasm]
   MetaNetX MNXR104975

119. Urate permease
   H+ [extracellular space] + Urate [extracellular space] -> H+ [cytosol] + Urate [cytosol]
   Genes: k141_206_42 or k141_283_7
   MetaNetX MNXR105146

120. Uracil transport in via proton symport
   H+ [extracellular space] + Uracil [extracellular space] -> H+ [cytosol] + Uracil [cytosol]
   Genes: k141_206_42 or k141_283_7
   Rhea 29239, 29240; MetaNetX MNXR105148

121. L-valine transport via ABC system
   ATP [cytosol] + H2O [cytosol] + L-Valine [extracellular space] -> ADP [cytosol] + H+ [cytosol] + Phosphate [cytosol] + L-Valine [cytosol]
   Genes: k141_44_11 or k141_44_35 or k141_44_9 or k141_46_11
   Rhea 29803, 29804; MetaNetX MNXR105187

122. Xanthine transport in via proton symport
   H+ [extracellular space] + Xanthine [extracellular space] -> H+ [cytosol] + Xanthine [cytosol]
   Genes: k141_206_42 or k141_283_7
   Rhea 29663, 29664; MetaNetX MNXR105227

123. Xylotriose ABC transport
   ATP [cytosol] + H2O [cytosol] + Xylotriose [extracellular space] -> ADP [cytosol] + H+ [cytosol] + Phosphate [cytosol] + Xylotriose [cytosol]
   Genes: k141_246_19
   MetaNetX MNXR105250

124. Oligo-xylan ABC transport
   ATP [cytosol] + H2O [cytosol] + Xylan (4 backbone units, 1 glcur side chain) [extracellular space] -> ADP [cytosol] + H+ [cytosol] + Phosphate [cytosol] + Xylan (4 backbone units, 1 glcur side chain) [cytosol]
   Genes: k141_246_19
   MetaNetX MNXR105251

125. Xylobiose ABC transport
   ATP [cytosol] + H2O [cytosol] + Xylobiose [extracellular space] -> ADP [cytosol] + H+ [cytosol] + Phosphate [cytosol] + Xylobiose [cytosol]
   Genes: k141_246_19
   MetaNetX MNXR105252

126. D-xylose transport via ABC system
   ATP [cytosol] + H2O [cytosol] + D-Xylose [extracellular space] -> ADP [cytosol] + H+ [cytosol] + Phosphate [cytosol] + D-Xylose [cytosol]
   Genes: k141_137_6 or k141_246_19
   Rhea 29899, 29900; MetaNetX MNXR105268

127. D-xylose transport in via proton symport
   H+ [extracellular space] + D-Xylose [extracellular space] -> H+ [cytosol] + D-Xylose [cytosol]
   Genes: k141_268_2
   Rhea 28959, 28960; MetaNetX MNXR105271

128. Zinc transport via ABC system, EC 3.6.3.5
   ATP [cytosol] + H2O [cytosol] + Zinc [extracellular space] -> ADP [cytosol] + H+ [cytosol] + Phosphate [cytosol] + Zinc [cytosol]
   Genes: k141_22_3 or k141_248_17 or k141_253_82 or (k141_195_64 and k141_22_3)
   Rhea 29795, 29796; MetaNetX MNXR105281

129. Facilitated diffusion
   Folate [extracellular space] -> Folate [cytosol]
   Genes: k141_211_10
   MetaNetX MNXR105408

130. Acetoin transport via ABC system
   R Acetoin [extracellular space] + ATP [cytosol] + H2O [cytosol] -> R Acetoin [cytosol] + ADP [cytosol] + H+ [cytosol] + Phosphate [cytosol]
   Genes: k141_193_9 or (k141_206_34 and k141_279_9)
   MetaNetX MNXR95424

131. Acetoin efflux  via ABC system
   R Acetoin [cytosol] + ATP [cytosol] + H2O [cytosol] -> R Acetoin [extracellular space] + ADP [cytosol] + H+ [cytosol] + Phosphate [cytosol]
   Genes: k141_206_34 and k141_279_9
   MetaNetX MNXR95425

132. Cobalt (Co+2) transport via diffusion (extracellular to cytoplasm)
   Co2+ [cytosol] <-> Co2+ [extracellular space]
   Genes: k141_275_45 or k141_48_38
   Rhea 28578, 28579; MetaNetX MNXR96821

133. Cobalt transport via ABC system
   ATP [cytosol] + Co2+ [extracellular space] + H2O [cytosol] -> ADP [cytosol] + Co2+ [cytosol] + H+ [cytosol] + Phosphate [cytosol]
   Genes: k141_196_139 or k141_211_10 or k141_253_82
   Rhea 32779, 32780; MetaNetX MNXR96862

134. Copper transport via ABC system, EC 3.6.3.4
   ATP [cytosol] + Copper [extracellular space] + H2O [cytosol] -> ADP [cytosol] + Copper [cytosol] + H+ [cytosol] + Phosphate [cytosol]
   Genes: k141_196_86
   Rhea 10376, 10377; MetaNetX MNXR96952

135. Copper export via ATPase, EC 3.6.3.4
   ATP [cytosol] + Copper [cytosol] + H2O [cytosol] -> ADP [cytosol] + Copper [extracellular space] + H+ [cytosol] + Phosphate [cytosol]
   Genes: k141_196_86
   Rhea 10376, 10377; MetaNetX MNXR96950

136. LACLt2
   L-Lactate [extracellular space] <-> L-Lactate [cytosol]
   Genes: k141_117_10

137. Malate HNa lactate antiporter
   2 H+ [extracellular space] + L-Lactate [cytosol] + L-Malate [extracellular space] + Sodium [cytosol] -> 2 H+ [cytosol] + L-Lactate [extracellular space] + L-Malate [cytosol] + Sodium [extracellular space]
   Genes: k141_15_14
   MetaNetX MNXR101369

138. D-methionine transport via ABC system
   ATP [cytosol] + H2O [cytosol] + D-Methionine [extracellular space] -> ADP [cytosol] + H+ [cytosol] + D-Methionine [cytosol] + Phosphate [cytosol]
   Genes: k141_189_7 or k141_193_9 or k141_293_6 or (k141_189_6 and k141_44_9)
   Rhea 29767, 29768; MetaNetX MNXR101472

139. Methionine antiporter
   H+ [extracellular space] + D-Methionine [cytosol] -> H+ [cytosol] + D-Methionine [extracellular space]
   Genes: k141_137_99

140. Magnesium transport via ABC system, EC 3.6.3.2
   ATP [cytosol] + H2O [cytosol] + Magnesium [extracellular space] -> ADP [cytosol] + H+ [cytosol] + Magnesium [cytosol] + Phosphate [cytosol]
   Genes: k141_263_1 or k141_48_38
   Rhea 10260, 10261; MetaNetX MNXR101505

141. Magnesium transport in/out via permease (no H+)
   Magnesium [cytosol] <-> Magnesium [extracellular space]
   Genes: k141_193_52 or k141_224_7 or k141_275_45 or k141_48_38
   Rhea 29827, 29828; MetaNetX MNXR101507

142. Manganese transport via ABC system, EC 3.6.3.35
   ATP [cytosol] + H2O [cytosol] + Manganese [extracellular space] -> ADP [cytosol] + H+ [cytosol] + Manganese [cytosol] + Phosphate [cytosol]
   Genes: k141_22_3 or k141_51_1 or (k141_195_64 and k141_22_3)
   Rhea 17365, 17366; MetaNetX MNXR101680

143. Mn2t
   2 H+ [extracellular space] + Manganese [cytosol] -> 2 H+ [cytosol] + Manganese [extracellular space]
   Genes: k141_35_7

144. Manganese transport in via proton symport
   H+ [extracellular space] + Manganese [extracellular space] -> H+ [cytosol] + Manganese [cytosol]
   Genes: k141_35_7
   Rhea 29007, 29008; MetaNetX MNXR101681

145. Molybdate transport via ABC system, EC 3.6.3.29
   ATP [cytosol] + H2O [cytosol] + Molybdate [extracellular space] -> ADP [cytosol] + H+ [cytosol] + Molybdate [cytosol] + Phosphate [cytosol]
   Genes: k141_139_7 or (k141_137_114 and k141_39_3)
   Rhea 22020, 22021; MetaNetX MNXR101689

146. T06232b, EC 3.6.3.29
   ATP [cytosol] + H2O [cytosol] + Molybdate [cytosol] -> ADP [cytosol] + H+ [cytosol] + Molybdate [extracellular space] + Phosphate [cytosol]
   Genes: k141_137_114 and k141_39_3

147. Nickel transport via ABC system, EC 3.6.3.24
   ATP [cytosol] + H2O [cytosol] + Nickel [extracellular space] -> ADP [cytosol] + H+ [cytosol] + Nickel [cytosol] + Phosphate [cytosol]
   Genes: k141_114_22
   Rhea 15557, 15558; MetaNetX MNXR101959

148. Nickel transport in/out via permease(noH+)
   Nickel [cytosol] <-> Nickel [extracellular space]
   Genes: k141_275_45
   Rhea 29831, 29832; MetaNetX MNXR101958

149. D-ribose transport via ABC system, EC 3.6.3.17
   ATP [cytosol] + H2O [cytosol] + D-Ribose [extracellular space] -> ADP [cytosol] + H+ [cytosol] + Phosphate [cytosol] + D-Ribose [cytosol]
   Genes: k141_137_6 or k141_211_10 or k141_48_28
   Rhea 29903, 29904; MetaNetX MNXR104034

150. D ribose transport out via ABC system
   ATP [cytosol] + H2O [cytosol] + D-Ribose [cytosol] -> ADP [cytosol] + H+ [cytosol] + Phosphate [cytosol] + D-Ribose [extracellular space]
   Genes: k141_48_28
   Rhea 29903, 29904; MetaNetX MNXR104035